Pathway: Glycerophospholipid metabolism - Salmonella enterica subsp. enterica serovar Bareilly
KEGG pathway seeb00564
Organism: Salmonella enterica subsp. enterica serovar Bareilly (Prokaryotes > Bacteria > Enterobacteria > Salmonella)
Derived from the reference map by orthology, which does not show that the pathway is active here.
Class: Metabolism > Lipid metabolism

## Phosphatidylethanolamine (PE) biosynthesis, PA => PS => PE (module M00093, complete in this genome)
1) Phosphatidate => CDP-diacylglycerol. CTP + Phosphatidate <=> Diphosphate + CDP-diacylglycerol (R01799, EC 2.7.7.41). Catalysed by phosphatidate cytidylyltransferase: cdsA (SEEB0189_018195).
2) CDP-diacylglycerol => Phosphatidylserine. CDP-diacylglycerol + L-Serine <=> CMP + Phosphatidylserine (R01800, EC 2.7.8.8). Catalysed by CDP-diacylglycerol---serine O-phosphatidyltransferase: pssA (SEEB0189_006560).
3) Phosphatidylserine => Phosphatidylethanolamine. Phosphatidylserine <=> Phosphatidylethanolamine + CO2 (R02055, EC 4.1.1.65). Catalysed by phosphatidylserine decarboxylase: psd (SEEB0189_020630).

## Further reactions
1,2-Diacyl-sn-glycerol => Phosphatidate. ATP + 1,2-Diacyl-sn-glycerol <=> ADP + Phosphatidate (R02240, EC 2.7.1.107). Catalysed by diacylglycerol kinase (ATP): SEEB0189_021265.
Phosphatidylcholine => 1-Acyl-sn-glycero-3-phosphocholine. Phosphatidylcholine + H2O <=> 1-Acyl-sn-glycero-3-phosphocholine + Fatty acid (R01315, EC 3.1.1.4). Catalysed by phospholipase A1/A2: SEEB0189_022560.
Phosphatidylcholine => 2-Acyl-sn-glycero-3-phosphocholine. Phosphatidylcholine + H2O <=> 2-Acyl-sn-glycero-3-phosphocholine + Fatty acid (R01316, EC 3.1.1.32). Catalysed by phospholipase A1/A2: SEEB0189_022560.
sn-Glycero-3-phosphocholine => sn-Glycerol 3-phosphate + Choline. sn-Glycero-3-phosphocholine + H2O <=> Choline + sn-Glycerol 3-phosphate (R01030, EC 3.1.4.46). Catalysed by glycerophosphoryl diester phosphodiesterase: ugpQ (SEEB0189_002105), glpQ (SEEB0189_008160).
sn-Glycerol 3-phosphate <=> Glycerone phosphate. sn-Glycerol 3-phosphate + NAD+ <=> Glycerone phosphate + NADH + H+ (R00842, EC 1.1.1.94). Catalysed by glycerol-3-phosphate dehydrogenase (NAD(P)+): SEEB0189_001365.
1-Acyl-sn-glycerol 3-phosphate => Phosphatidate. Phosphatidate + CoA <=> 1-Acyl-sn-glycerol 3-phosphate + Acyl-CoA (R02241, EC 2.3.1.51). Catalysed by 1-acyl-sn-glycerol-3-phosphate acyltransferase: SEEB0189_004005.
sn-Glycerol 3-phosphate <=> Glycerone phosphate. sn-Glycerol 3-phosphate + NADP+ <=> Glycerone phosphate + NADPH + H+ (R00844, EC 1.1.1.94). Catalysed by glycerol-3-phosphate dehydrogenase (NAD(P)+): SEEB0189_001365.
sn-Glycerol 3-phosphate <=> Glycerone phosphate. sn-Glycerol 3-phosphate + FAD <=> Glycerone phosphate + FADH2 (R00848, EC 1.1.5.3). Catalysed by glycerol-3-phosphate dehydrogenase: glpD (SEEB0189_002245), glpA (SEEB0189_008150); glycerol-3-phosphate dehydrogenase subunit B: SEEB0189_008145; glycerol-3-phosphate dehydrogenase subunit C: glpC (SEEB0189_008140).
sn-Glycerol 3-phosphate => 1-Acyl-sn-glycerol 3-phosphate. sn-Glycerol 3-phosphate + Acyl-CoA <=> 1-Acyl-sn-glycerol 3-phosphate + CoA (R00851, EC 2.3.1.15). Catalysed by glycerol-3-phosphate O-acyltransferase: SEEB0189_021270.
sn-Glycerol 3-phosphate => 1-Acyl-sn-glycerol 3-phosphate. Acyl phosphate + sn-Glycerol 3-phosphate <=> 1-Acyl-sn-glycerol 3-phosphate + Orthophosphate (R12241, EC 2.3.1.275). Catalysed by acyl phosphate:glycerol-3-phosphate acyltransferase: SEEB0189_003835.
Phosphatidylserine => 2-Acyl-sn-glycero-3-phosphoserine. Phosphatidylserine + H2O <=> 2-Acyl-sn-glycero-3-phosphoserine + Fatty acid (R04034, EC 3.1.1.32). Catalysed by phospholipase A1/A2: SEEB0189_022560.
Ethanolamine <=> Acetaldehyde. Ethanolamine <=> Acetaldehyde + Ammonia (R00749, EC 4.3.1.7). Catalysed by ethanolamine ammonia-lyase large subunit: SEEB0189_007270; ethanolamine ammonia-lyase small subunit: SEEB0189_007275; ethanolamine utilization protein EutA: eutA (SEEB0189_007265).
Phosphatidylethanolamine => 1-Acyl-sn-glycero-3-phosphoethanolamine. Phosphatidylethanolamine + H2O <=> 1-Acyl-sn-glycero-3-phosphoethanolamine + Fatty acid (R02053, EC 3.1.1.4). Catalysed by phospholipase A1/A2: SEEB0189_022560.
sn-Glycero-3-phosphoethanolamine => Ethanolamine + sn-Glycerol 3-phosphate. sn-Glycero-3-phosphoethanolamine + H2O <=> Ethanolamine + sn-Glycerol 3-phosphate (R01470, EC 3.1.4.46). Catalysed by glycerophosphoryl diester phosphodiesterase: ugpQ, glpQ.
Phosphatidylethanolamine => 2-Acyl-sn-glycero-3-phosphoethanolamine. Phosphatidylethanolamine + H2O <=> 2-Acyl-sn-glycero-3-phosphoethanolamine + Fatty acid (R02054, EC 3.1.1.32). Catalysed by phospholipase A1/A2: SEEB0189_022560.
2-Acyl-sn-glycero-3-phosphoethanolamine => Phosphatidylethanolamine. Acyl-[acyl-carrier protein] + 2-Acyl-sn-glycero-3-phosphoethanolamine <=> Acyl-carrier protein + Phosphatidylethanolamine (R04864, EC 2.3.1.40). Catalysed by acyl-[acyl-carrier-protein]-phospholipid O-acyltransferase / long-chain-fatty-acid--[acyl-carrier-protein] ligase: SEEB0189_005070.
CDP-diacylglycerol => Phosphatidate. CDP-diacylglycerol + H2O <=> CMP + Phosphatidate (R01797, EC 3.6.1.26). Catalysed by CDP-diacylglycerol pyrophosphatase: SEEB0189_022025.
CDP-diacylglycerol => Phosphatidylglycerophosphate. CDP-diacylglycerol + sn-Glycerol 3-phosphate <=> CMP + Phosphatidylglycerophosphate (R01801, EC 2.7.8.5). Catalysed by CDP-diacylglycerol---glycerol-3-phosphate 3-phosphatidyltransferase: SEEB0189_009750.
Phosphatidylglycerophosphate => Phosphatidylglycerol. Phosphatidylglycerophosphate + H2O <=> Phosphatidylglycerol + Orthophosphate (R02029, EC 3.1.3.27). Catalysed by phosphatidylglycerophosphatase A: SEEB0189_017195; phosphatidylglycerophosphatase B: SEEB0189_010955; phosphatidylglycerophosphatase C: SEEB0189_006710.
Phosphatidylglycerol => Cardiolipin. 2 Phosphatidylglycerol <=> Cardiolipin + Glycerol (R07390, EC 2.7.8.-). Catalysed by cardiolipin synthase A/B: cls (SEEB0189_010800), SEEB0189_015295.
Phosphatidylglycerol => Cardiolipin. Phosphatidylglycerol + Phosphatidylethanolamine <=> Cardiolipin + Ethanolamine (R11062, EC 2.7.8.-). Catalysed by cardiolipin synthase C: SEEB0189_013830.

## Other genes on the map
SEEB0189_022540: lysophospholipase L2 [K01048; EC 3.1.1.5]

## Modules complete in this genome
Phosphatidylethanolamine (PE) biosynthesis, PA => PS => PE (M00093)
